Glycerophospholipid metabolism in Nitrosococcus halophilus Nc 4
Subsystem of KBase model GCF_000024725.1, a genome-scale metabolic model of Nitrosococcus halophilus Nc 4. It holds 104 reactions and 16 genes.
The model file names no subsystems; reactions are grouped by the subsystem or pathway that their identifiers have in BiGG, VMH, KEGG or MetaCyc, so a group may be only a fragment of its pathway.

1. Lysophospholipase L1 (2-acylglycerophosphoethanolamine, n-C16:1) (periplasm), EC 3.1.1.5
   H2O + 1-Acyl-sn-glycero-3-phosphoethanolamine hexadec-9-enoyl ⇌ H+ + Glycerophosphoethanolamine + hexadecenoate  (cytosol)
   Genes: NHAL_RS09885

2. Lysophospholipase L2 (2-acylglycerophosphoethanolamine, n-C12:0), EC 3.1.1.5
   H2O + 2-Acyl-sn-glycero-3-phosphoethanolamine dodecanoyl ⇌ H+ + Glycerophosphoethanolamine + ddca  (cytosol)
   Genes: NHAL_RS09885

3. Lysophospholipase L1 (2-acylglycerophosphoethanolamine, n-C18:1) (periplasm), EC 3.1.1.5
   H2O + L-2-Lysophosphatidylethanolamine ⇌ H+ + Glycerophosphoethanolamine + octadecenoate  (cytosol)
   Genes: NHAL_RS09885

4. Lysophospholipase L2 (2-acylglycerophosphoethanolamine, n-C16:0), EC 3.1.1.5
   H2O + 2-Acyl-sn-glycero-3-phosphoethanolamine (n-C16:0) ⇌ H+ + Palmitate + Glycerophosphoethanolamine  (cytosol)
   Genes: NHAL_RS09885

5. Lysophospholipase L1 (2-acylglycerophosphotidate, n-C16:0) (periplasm), EC 3.1.1.5
   H2O + 1-hexadecanoyl-sn-glycerol 3-phosphate ⇌ 2 H+ + Glycerol-3-phosphate + Palmitate  (cytosol)
   Genes: NHAL_RS09885

6. Lysophospholipase L2 (2-acylglycerophosphotidate, n-C12:0), EC 3.1.1.5
   H2O + 2-dodecanoyl-sn-glycerol 3-phosphate ⇌ 2 H+ + Glycerol-3-phosphate + ddca  (cytosol)
   Genes: NHAL_RS09885

7. Lysophospholipase L1 (2-acylglycerophosphotidate, n-C12:0) (periplasm), EC 3.1.1.5
   H2O + 1-dodecanoyl-sn-glycerol 3-phosphate ⇌ H+ + Glycerol-3-phosphate + ddca  (cytosol)
   Genes: NHAL_RS09885

8. Lysophospholipase L2 (2-acylglycerophosphotidate, n-C18:1), EC 3.1.1.5
   H2O + 2-octadec-11-enoyl-sn-glycerol 3-phosphate ⇌ 2 H+ + Glycerol-3-phosphate + octadecenoate  (cytosol)
   Genes: NHAL_RS09885

9. Lysophospholipase L1 (2-acylglycerophosphotidate, n-C18:1) (periplasm), EC 3.1.1.5
   H2O + 1-octadec-11-enoyl-sn-glycerol 3-phosphate ⇌ 2 H+ + Glycerol-3-phosphate + octadecenoate  (cytosol)
   Genes: NHAL_RS09885

10. sn-Glycerol-3-phosphate:NADP+ 2-oxidoreductase, EC 1.1.1.94
   NADP + Glycerol-3-phosphate ⇌ NADPH + H+ + Glycerone-phosphate  (cytosol)
   Genes: NHAL_RS00130

11. sn-Glycerol-3-phosphate:NAD+ 2-oxidoreductase, EC 1.1.1.8, 1.1.1.94
   NAD + Glycerol-3-phosphate ⇌ NADH + H+ + Glycerone-phosphate  (cytosol)
   Genes: NHAL_RS00130

12. sn-Glycerol-3-phosphate:(acceptor) 2-oxidoreductase, EC 1.1.5.3, 1.1.99.5
   FAD + H+ + Glycerol-3-phosphate ⇌ Glycerone-phosphate + FADH2  (cytosol)
   Genes: NHAL_RS10310

13. glycerol-3-phosphate acyltransferase (C18:0), EC 2.3.1.15
   H+ + Glycerol-3-phosphate + Octadecanoyl-ACP → ACP + 1-octadecanoyl-sn-glycerol 3-phosphate  (cytosol)
   Genes: NHAL_RS00155 and NHAL_RS15120

14. Lysophospholipase L1 (2-acylglycerophosphotidate, n-C18:0) (periplasm), EC 3.1.1.5
   H2O + 1-octadecanoyl-sn-glycerol 3-phosphate ⇌ H+ + Glycerol-3-phosphate + ocdca  (cytosol)
   Genes: NHAL_RS09885

15. Phosphatidylglycerol synthase (n-C16:0), EC 2.7.8.5
   Glycerol-3-phosphate + CDP-1,2-dihexadecanoylglycerol ⇌ CMP + Phosphatidylglycerophosphate dihexadecanoyl  (cytosol)
   Genes: NHAL_RS01805 and NHAL_RS14970

16. phosphatidylglycerol phosphate phosphatase (n-C16:0), EC 3.1.3.27
   H2O + Phosphatidylglycerophosphate dihexadecanoyl → Phosphate + H+ + Phosphatidylglycerol dihexadecanoyl  (cytosol)
   Genes: NHAL_RS11940

17. Phosphatidylglycerol synthase (n-C18:1), EC 2.7.8.5
   Glycerol-3-phosphate + CDP-1,2-dioctadec-11-enoylglycerol ⇌ CMP + Phosphatidylglycerophosphate dioctadec-11-enoyl  (cytosol)
   Genes: NHAL_RS01805 and NHAL_RS14970

18. phosphatidylglycerol phosphate phosphatase (n-C18:1), EC 3.1.3.27
   H2O + Phosphatidylglycerophosphate dioctadec-11-enoyl → Phosphate + H+ + Phosphatidylglycerol dioctadec-11-enoyl  (cytosol)
   Genes: NHAL_RS11940

19. Lysophospholipase L2 (2-acylglycerophosphotidate, n-C18:0), EC 3.1.1.5
   H2O + 2-octadecanoyl-sn-glycerol 3-phosphate ⇌ 2 H+ + Glycerol-3-phosphate + ocdca  (cytosol)
   Genes: NHAL_RS09885

20. Lysophospholipase L2 (2-acylglycerophosphotidate, n-C16:1), EC 3.1.1.5
   H2O + 2-hexadec-9-enoyl-sn-glycerol 3-phosphate ⇌ 2 H+ + Glycerol-3-phosphate + hexadecenoate  (cytosol)
   Genes: NHAL_RS09885

21. glycerol-3-phosphate acyltransferase (C12:0), EC 2.3.1.15
   Glycerol-3-phosphate + Dodecanoyl-ACP → ACP + 1-dodecanoyl-sn-glycerol 3-phosphate  (cytosol)
   Genes: NHAL_RS00155 and NHAL_RS15120

22. 1-tetradecanoyl-sn-glycerol 3-phosphate O-acyltransferase (n-C12:0), EC 2.3.1.51
   H+ + Dodecanoyl-ACP + 1-dodecanoyl-sn-glycerol 3-phosphate → ACP + 1,2-didodecanoyl-sn-glycerol 3-phosphate  (cytosol)
   Genes: NHAL_RS11260

23. CDP-diacylglycerol synthetase (n-C12:0), EC 2.7.7.41
   CTP + 1,2-didodecanoyl-sn-glycerol 3-phosphate ⇌ PPi + H+ + CDP-1,2-didodecanoylglycerol  (cytosol)
   Genes: NHAL_RS11980

24. Phosphatidylserine syntase (n-C12:0), EC 2.7.8.8
   L-Serine + CDP-1,2-didodecanoylglycerol → CMP + 2 H+ + phosphatidylserine didodecanoyl  (cytosol)
   Genes: NHAL_RS03225 and NHAL_RS05935

25. Phosphatidylserine decarboxylase (n-C12:0), EC 4.1.1.65
   2 H+ + phosphatidylserine didodecanoyl ⇌ CO2 + phosphatidylethanolamine didodecanoyl  (cytosol)
   Genes: NHAL_RS02140

26. Phosphatidylglycerol synthase (n-C12:0), EC 2.7.8.5
   Glycerol-3-phosphate + CDP-1,2-didodecanoylglycerol ⇌ CMP + Phosphatidylglycerophosphate didodecanoyl  (cytosol)
   Genes: NHAL_RS01805 and NHAL_RS14970

27. phosphatidylglycerol phosphate phosphatase (n-C14:0), EC 3.1.3.27
   H2O + Phosphatidylglycerophosphate didodecanoyl → Phosphate + H+ + Phosphatidylglycerol didodecanoyl  (cytosol)
   Genes: NHAL_RS11940

28. diacylglycerol kinase (n-C12:0), EC 2.7.1.107
   ATP + 1,2-Diacyl-sn-glycerol didodecanoyl ⇌ ADP + 1,2-didodecanoyl-sn-glycerol 3-phosphate  (cytosol)
   Genes: NHAL_RS17855

29. Phosphatidylglycerol synthase (n-C18:0), EC 2.7.8.5
   Glycerol-3-phosphate + CDP-1,2-dioctadecanoylglycerol ⇌ CMP + Phosphatidylglycerophosphate dioctadecanoyl  (cytosol)
   Genes: NHAL_RS01805 and NHAL_RS14970

30. phosphatidylglycerol phosphate phosphatase (n-C18:0), EC 3.1.3.27
   H2O + Phosphatidylglycerophosphate dioctadecanoyl → Phosphate + H+ + Phosphatidylglycerol dioctadecanoyl  (cytosol)
   Genes: NHAL_RS11940

31. Lysophospholipase L2 (2-acylglycerophosphotidate, n-C16:0), EC 3.1.1.5
   H2O + 2-hexadecanoyl-sn-glycerol 3-phosphate ⇌ 2 H+ + Glycerol-3-phosphate + Palmitate  (cytosol)
   Genes: NHAL_RS09885

32. glycerol-3-phosphate acyltransferase (C14:0), EC 2.3.1.15
   Glycerol-3-phosphate + Myristoyl-ACP → ACP + 1-tetradecanoyl-sn-glycerol 3-phosphate  (cytosol)
   Genes: NHAL_RS00155 and NHAL_RS15120

33. 1-tetradecanoyl-sn-glycerol 3-phosphate O-acyltransferase (n-C14:0), EC 2.3.1.51
   H+ + Myristoyl-ACP + 1-tetradecanoyl-sn-glycerol 3-phosphate → ACP + 1,2-ditetradecanoyl-sn-glycerol 3-phosphate  (cytosol)
   Genes: NHAL_RS11260

34. CDP-diacylglycerol synthetase (n-C14:0), EC 2.7.7.41
   CTP + 1,2-ditetradecanoyl-sn-glycerol 3-phosphate ⇌ PPi + H+ + CDP-1,2-ditetradecanoylglycerol  (cytosol)
   Genes: NHAL_RS11980

35. Phosphatidylserine syntase (n-C14:0), EC 2.7.8.8
   L-Serine + CDP-1,2-ditetradecanoylglycerol → CMP + 2 H+ + phosphatidylserine ditetradecanoyl  (cytosol)
   Genes: NHAL_RS03225 and NHAL_RS05935

36. Phosphatidylserine decarboxylase (n-C14:0), EC 4.1.1.65
   2 H+ + phosphatidylserine ditetradecanoyl ⇌ CO2 + phosphatidylethanolamine ditetradecanoyl  (cytosol)
   Genes: NHAL_RS02140

37. Phosphatidylglycerol synthase (n-C14:0), EC 2.7.8.5
   Glycerol-3-phosphate + CDP-1,2-ditetradecanoylglycerol ⇌ CMP + Phosphatidylglycerophosphate ditetradecanoyl  (cytosol)
   Genes: NHAL_RS01805 and NHAL_RS14970

38. phosphatidylglycerol phosphate phosphatase (n-C14:0), EC 3.1.3.27
   H2O + Phosphatidylglycerophosphate ditetradecanoyl → Phosphate + H+ + Phosphatidylglycerol ditetradecanoyl  (cytosol)
   Genes: NHAL_RS11940

39. diacylglycerol kinase (n-C14:0), EC 2.7.1.107
   ATP + 1,2-Diacyl-sn-glycerol ditetradecanoyl ⇌ ADP + 1,2-ditetradecanoyl-sn-glycerol 3-phosphate  (cytosol)
   Genes: NHAL_RS17855

40. Lysophospholipase L1 (2-acylglycerophosphotidate, n-C14:0) (periplasm), EC 3.1.1.5
   H2O + 1-tetradecanoyl-sn-glycerol 3-phosphate ⇌ H+ + Glycerol-3-phosphate + Myristic acid  (cytosol)
   Genes: NHAL_RS09885

41. glycerol-3-phosphate acyltransferase (C18:1), EC 2.3.1.15
   2 H+ + Glycerol-3-phosphate + Octadecenoyl-ACP → ACP + 1-octadec-11-enoyl-sn-glycerol 3-phosphate  (cytosol)
   Genes: NHAL_RS00155 and NHAL_RS15120

42. 1-octadec-7-enoyl-sn-glycerol 3-phosphate O-acyltransferase (n-C18:1), EC 2.3.1.51
   H+ + Octadecenoyl-ACP + 1-octadec-11-enoyl-sn-glycerol 3-phosphate → ACP + 1,2-dioctadec-11-enoyl-sn-glycerol 3-phosphate  (cytosol)
   Genes: NHAL_RS11260

43. diacylglycerol kinase (n-C18:1), EC 2.7.1.107
   ATP + 1,2-Diacyl-sn-glycerol dioctadec-11-enoyl ⇌ ADP + 1,2-dioctadec-11-enoyl-sn-glycerol 3-phosphate  (cytosol)
   Genes: NHAL_RS17855

44. CDP-diacylglycerol synthetase (n-C18:1), EC 2.7.7.41
   CTP + 1,2-dioctadec-11-enoyl-sn-glycerol 3-phosphate ⇌ PPi + H+ + CDP-1,2-dioctadec-11-enoylglycerol  (cytosol)
   Genes: NHAL_RS11980

45. Phosphatidylserine syntase (n-C18:1), EC 2.7.8.8
   L-Serine + CDP-1,2-dioctadec-11-enoylglycerol → CMP + 2 H+ + phosphatidylserine dioctadec-11-enoyl  (cytosol)
   Genes: NHAL_RS03225 and NHAL_RS05935

46. Phosphatidylserine decarboxylase (n-C18:1), EC 4.1.1.65
   2 H+ + phosphatidylserine dioctadec-11-enoyl ⇌ CO2 + phosphatidylethanolamine dioctadec-11-enoyl  (cytosol)
   Genes: NHAL_RS02140

47. Phosphatidylglycerol synthase (n-C14:1), EC 2.7.8.5
   Glycerol-3-phosphate + CDP-1,2-ditetradec-7-enoylglycerol ⇌ CMP + Phosphatidylglycerophosphate ditetradec-7-enoyl  (cytosol)
   Genes: NHAL_RS01805 and NHAL_RS14970

48. phosphatidylglycerol phosphate phosphatase (n-C14:1), EC 3.1.3.27
   H2O + Phosphatidylglycerophosphate ditetradec-7-enoyl → Phosphate + H+ + Phosphatidylglycerol ditetradec-7-enoyl  (cytosol)
   Genes: NHAL_RS11940

49. Lysophospholipase L2 (2-acylglycerophosphotidate, n-C14:0), EC 3.1.1.5
   H2O + 2-tetradecanoyl-sn-glycerol 3-phosphate ⇌ 2 H+ + Glycerol-3-phosphate + Myristic acid  (cytosol)
   Genes: NHAL_RS09885

50. glycerol-3-phosphate acyltransferase (C14:1), EC 2.3.1.15
   2 H+ + Glycerol-3-phosphate + Tetradecenoyl-ACP → ACP + 1-tetradec-7-enoyl-sn-glycerol 3-phosphate  (cytosol)
   Genes: NHAL_RS00155 and NHAL_RS15120

51. Lysophospholipase L1 (2-acylglycerophosphotidate, n-C14:1) (periplasm), EC 3.1.1.5
   H2O + 1-tetradec-7-enoyl-sn-glycerol 3-phosphate → 2 H+ + Glycerol-3-phosphate + tetradecenoate  (cytosol)
   Genes: NHAL_RS09885

52. glycerol-3-phosphate acyltransferase (C16:1), EC 2.3.1.15
   2 H+ + Glycerol-3-phosphate + Hexadecenoyl-ACP → ACP + 1-hexadec-9-enoyl-sn-glycerol 3-phosphate  (cytosol)
   Genes: NHAL_RS00155 and NHAL_RS15120

53. 1-hexadec-7-enoyl-sn-glycerol 3-phosphate O-acyltransferase (n-C16:1), EC 2.3.1.51
   H+ + Hexadecenoyl-ACP + 1-hexadec-9-enoyl-sn-glycerol 3-phosphate → ACP + 1,2-dihexadec-9-enoyl-sn-glycerol 3-phosphate  (cytosol)
   Genes: NHAL_RS11260

54. CDP-diacylglycerol synthetase (n-C16:1), EC 2.7.7.41
   CTP + 1,2-dihexadec-9-enoyl-sn-glycerol 3-phosphate ⇌ PPi + H+ + CDP-1,2-dihexadec-9-enoylglycerol  (cytosol)
   Genes: NHAL_RS11980

55. Phosphatidylserine syntase (n-C16:1), EC 2.7.8.8
   L-Serine + CDP-1,2-dihexadec-9-enoylglycerol → CMP + 2 H+ + phosphatidylserine dihexadec-9-enoyl  (cytosol)
   Genes: NHAL_RS03225 and NHAL_RS05935

56. Phosphatidylserine decarboxylase (n-C16:1), EC 4.1.1.65
   2 H+ + phosphatidylserine dihexadec-9-enoyl ⇌ CO2 + phosphatidylethanolamine dihexadec-9enoyl  (cytosol)
   Genes: NHAL_RS02140

57. Phosphatidylglycerol synthase (n-C16:1), EC 2.7.8.5
   Glycerol-3-phosphate + CDP-1,2-dihexadec-9-enoylglycerol ⇌ CMP + Phosphatidylglycerophosphate dihexadec-9-enoyl  (cytosol)
   Genes: NHAL_RS01805 and NHAL_RS14970

58. phosphatidylglycerol phosphate phosphatase (n-C16:1), EC 3.1.3.27
   H2O + Phosphatidylglycerophosphate dihexadec-9-enoyl → Phosphate + H+ + Phosphatidylglycerol dihexadec-9-enoyl  (cytosol)
   Genes: NHAL_RS11940

59. diacylglycerol kinase (n-C16:1), EC 2.7.1.107
   ATP + 1,2-Diacyl-sn-glycerol dihexadec-9-enoyl ⇌ ADP + 1,2-dihexadec-9-enoyl-sn-glycerol 3-phosphate  (cytosol)
   Genes: NHAL_RS17855

60. Lysophospholipase L1 (2-acylglycerophosphotidate, n-C16:1) (periplasm), EC 3.1.1.5
   H2O + 1-hexadec-9-enoyl-sn-glycerol 3-phosphate ⇌ 2 H+ + Glycerol-3-phosphate + hexadecenoate  (cytosol)
   Genes: NHAL_RS09885

61. glycerol-3-phosphate acyltransferase (C16:0), EC 2.3.1.15
   2 H+ + Glycerol-3-phosphate + Palmitoyl-ACP → ACP + 1-hexadecanoyl-sn-glycerol 3-phosphate  (cytosol)
   Genes: NHAL_RS00155 and NHAL_RS15120

62. 1-hexadecanoyl-sn-glycerol 3-phosphate O-acyltransferase (n-C16:0), EC 2.3.1.51
   H+ + Palmitoyl-ACP + 1-hexadecanoyl-sn-glycerol 3-phosphate → ACP + 1,2-dihexadecanoyl-sn-glycerol 3-phosphate  (cytosol)
   Genes: NHAL_RS11260

63. diacylglycerol kinase (n-C16:0), EC 2.7.1.107
   ATP + 1,2-Diacyl-sn-glycerol dihexadecanoyl ⇌ ADP + 1,2-dihexadecanoyl-sn-glycerol 3-phosphate  (cytosol)
   Genes: NHAL_RS17855

64. CDP-diacylglycerol synthetase (n-C16:0), EC 2.7.7.41
   CTP + 1,2-dihexadecanoyl-sn-glycerol 3-phosphate ⇌ PPi + H+ + CDP-1,2-dihexadecanoylglycerol  (cytosol)
   Genes: NHAL_RS11980

65. Phosphatidylserine syntase (n-C16:0), EC 2.7.8.8
   L-Serine + CDP-1,2-dihexadecanoylglycerol → CMP + 2 H+ + phosphatidylserine dihexadecanoyl  (cytosol)
   Genes: NHAL_RS03225 and NHAL_RS05935

66. Phosphatidylserine decarboxylase (n-C16:0), EC 4.1.1.65
   2 H+ + phosphatidylserine dihexadecanoyl ⇌ CO2 + phosphatidylethanolamine dihexadecanoyl  (cytosol)
   Genes: NHAL_RS02140

67. Lysophospholipase L1 (2-acylglycerophosphoglycerol, n-C16:1) (periplasm), EC 3.1.1.5
   H2O + 1-Acyl-sn-glycero-3-phosphoglycerol hexadec-9-enoyl ⇌ H+ + Glycerophosphoglycerol + hexadecenoate  (cytosol)
   Genes: NHAL_RS09885

68. Glycerophosphodiester phosphodiesterase (Glycerophosphoglycerol), EC 3.1.4.46
   H2O + Glycerophosphoglycerol → H+ + Glycerol-3-phosphate + Glycerol  (cytosol)
   Genes: NHAL_RS07105 and NHAL_RS10270

69. Lysophospholipase L2 (2-acylglycerophosphoglycerol, n-C12:0), EC 3.1.1.5
   H2O + 2-Acyl-sn-glycero-3-phosphoglycerol dodecanoyl ⇌ H+ + ddca + Glycerophosphoglycerol  (cytosol)
   Genes: NHAL_RS09885

70. Lysophospholipase L1 (2-acylglycerophosphoethanolamine, n-C12:0) (periplasm), EC 3.1.1.5
   H2O + 1-Acyl-sn-glycero-3-phosphoethanolamine dodecanoyl ⇌ H+ + Glycerophosphoethanolamine + ddca  (cytosol)
   Genes: NHAL_RS09885

71. Lysophospholipase L2 (2-acylglycerophosphoethanolamine, n-C18:1), EC 3.1.1.5
   H2O + 2-Acyl-sn-glycero-3-phosphoethanolamine octadec-11-enoyl ⇌ H+ + Glycerophosphoethanolamine + octadecenoate  (cytosol)
   Genes: NHAL_RS09885

72. Lysophospholipase L2 (2-acylglycerophosphoethanolamine, n-C14:0), EC 3.1.1.5
   H2O + 2-Acyl-sn-glycero-3-phosphoethanolamine tetradecanoyl ⇌ H+ + Glycerophosphoethanolamine + Myristic acid  (cytosol)
   Genes: NHAL_RS09885

73. Lysophospholipase L2 (2-acylglycerophosphoethanolamine, n-C18:0), EC 3.1.1.5
   H2O + 2-Acyl-sn-glycero-3-phosphoethanolamine (n-C18:0) ⇌ H+ + Glycerophosphoethanolamine + ocdca  (cytosol)
   Genes: NHAL_RS09885

74. Lysophospholipase L1 (2-acylglycerophosphoethanolamine, n-C14:0) (periplasm), EC 3.1.1.5
   H2O + 1-Acyl-sn-glycero-3-phosphoethanolamine tetradecanoyl ⇌ H+ + Glycerophosphoethanolamine + Myristic acid  (cytosol)
   Genes: NHAL_RS09885

75. sn-Glycero-3-phosphoethanolamine glycerophosphohydrolase, EC 3.1.4.2, 3.1.4.46
   H2O + Glycerophosphoethanolamine → H+ + Glycerol-3-phosphate + Aminoethanol  (cytosol)
   Genes: NHAL_RS07105 and NHAL_RS10270

76. Lysophospholipase L1 (2-acylglycerophosphoethanolamine, n-C16:0) (periplasm), EC 3.1.1.5
   H2O + 1-Acyl-sn-glycero-3-phosphoethanolamine hexadecanoyl ⇌ H+ + Palmitate + Glycerophosphoethanolamine  (cytosol)
   Genes: NHAL_RS09885

77. Lysophospholipase L1 (2-acylglycerophosphoglycerol, n-C16:0) (periplasm), EC 3.1.1.5
   H2O + 1-Acyl-sn-glycero-3-phosphoglycerol hexadecanoyl ⇌ H+ + Palmitate + Glycerophosphoglycerol  (cytosol)
   Genes: NHAL_RS09885

78. Lysophospholipase L2 (2-acylglycerophosphoglycerol, n-C16:0), EC 3.1.1.5
   H2O + 2-Acyl-sn-glycero-3-phosphoglycerol hexadecanoyl ⇌ H+ + Palmitate + Glycerophosphoglycerol  (cytosol)
   Genes: NHAL_RS09885

79. Lysophospholipase L1 (2-acylglycerophosphoglycerol, n-C18:0) (periplasm), EC 3.1.1.5
   H2O + 1-Acyl-sn-glycero-3-phosphoglycerol octadecanoyl ⇌ H+ + ocdca + Glycerophosphoglycerol  (cytosol)
   Genes: NHAL_RS09885

80. Lysophospholipase L2 (2-acylglycerophosphoglycerol, n-C18:0), EC 3.1.1.5
   H2O + 2-Acyl-sn-glycero-3-phosphoglycerol octadecanoyl ⇌ H+ + ocdca + Glycerophosphoglycerol  (cytosol)
   Genes: NHAL_RS09885

81. Lysophospholipase L1 (2-acylglycerophosphoglycerol, n-C14:1) (periplasm), EC 3.1.1.5
   H2O + 1-Acyl-sn-glycero-3-phosphoglycerol tetradec-7-enoyl ⇌ H+ + Glycerophosphoglycerol + tetradecenoate  (cytosol)
   Genes: NHAL_RS09885

82. Lysophospholipase L2 (2-acylglycerophosphoglycerol, n-C14:0), EC 3.1.1.5
   H2O + 2-Acyl-sn-glycero-3-phosphoglycerol tetradecanoyl ⇌ H+ + Glycerophosphoglycerol + Myristic acid  (cytosol)
   Genes: NHAL_RS09885

83. Lysophospholipase L2 (2-acylglycerophosphoglycerol, n-C18:1), EC 3.1.1.5
   H2O + 2-Acyl-sn-glycero-3-phosphoglycerol octadec-11-enoyl ⇌ H+ + Glycerophosphoglycerol + octadecenoate  (cytosol)
   Genes: NHAL_RS09885

84. Lysophospholipase L1 (2-acylglycerophosphoglycerol, n-C12:0) (periplasm), EC 3.1.1.5
   H2O + 1-Acyl-sn-glycero-3-phosphoglycerol dodecanoyl ⇌ H+ + ddca + Glycerophosphoglycerol  (cytosol)
   Genes: NHAL_RS09885

85. Lysophospholipase L1 (2-acylglycerophosphoglycerol, n-C14:0) (periplasm), EC 3.1.1.5
   H2O + 1-Acyl-sn-glycero-3-phosphoglycerol tetradecanoyl ⇌ H+ + Glycerophosphoglycerol + Myristic acid  (cytosol)
   Genes: NHAL_RS09885

86. Lysophospholipase L1 (2-acylglycerophosphoglycerol, n-C18:1) (periplasm), EC 3.1.1.5
   H2O + 1-Acyl-sn-glycero-3-phosphoglycerol octadec-11-enoyl ⇌ H+ + Glycerophosphoglycerol + octadecenoate  (cytosol)
   Genes: NHAL_RS09885

87. Lysophospholipase L2 (2-acylglycerophosphoglycerol, n-C16:1), EC 3.1.1.5
   H2O + 2-Acyl-sn-glycero-3-phosphoglycerol hexadec-9-enoyl ⇌ H+ + Glycerophosphoglycerol + hexadecenoate  (cytosol)
   Genes: NHAL_RS09885

88. Lysophospholipase L2 (2-acylglycerophosphoethanolamine, n-C16:1), EC 3.1.1.5
   H2O + 2-Acyl-sn-glycero-3-phosphoethanolamine hexadec-9-enoyl ⇌ H+ + Glycerophosphoethanolamine + hexadecenoate  (cytosol)
   Genes: NHAL_RS09885

89. Lysophospholipase L1 (2-acylglycerophosphoethanolamine, n-C14:1) (periplasm), EC 3.1.1.5
   H2O + 1-Acyl-sn-glycero-3-phosphoethanolamine tetradec-7-enoyl ⇌ H+ + Glycerophosphoethanolamine + tetradecenoate  (cytosol)
   Genes: NHAL_RS09885

90. 1-tetradec-7-enoyl-sn-glycerol 3-phosphate O-acyltransferase (n-C14:1), EC 2.3.1.51
   H+ + Tetradecenoyl-ACP + 1-tetradec-7-enoyl-sn-glycerol 3-phosphate → ACP + 1,2-ditetradec-7-enoyl-sn-glycerol 3-phosphate  (cytosol)
   Genes: NHAL_RS11260

91. diacylglycerol kinase (n-C14:1), EC 2.7.1.107
   ATP + 1,2-Diacyl-sn-glycerol ditetradec-7-enoyl ⇌ ADP + 1,2-ditetradec-7-enoyl-sn-glycerol 3-phosphate  (cytosol)
   Genes: NHAL_RS17855

92. CDP-diacylglycerol synthetase (n-C14:1), EC 2.7.7.41
   CTP + 1,2-ditetradec-7-enoyl-sn-glycerol 3-phosphate ⇌ PPi + H+ + CDP-1,2-ditetradec-7-enoylglycerol  (cytosol)
   Genes: NHAL_RS11980

93. Phosphatidylserine syntase (n-C14:1), EC 2.7.8.8
   L-Serine + CDP-1,2-ditetradec-7-enoylglycerol → CMP + 2 H+ + phosphatidylserine ditetradec-7-enoyl  (cytosol)
   Genes: NHAL_RS03225 and NHAL_RS05935

94. Phosphatidylserine decarboxylase (n-C14:1), EC 4.1.1.65
   2 H+ + phosphatidylserine ditetradec-7-enoyl ⇌ CO2 + phosphatidylethanolamine ditetradec-7-enoyl  (cytosol)
   Genes: NHAL_RS02140

95. 1-octadecanoyl-sn-glycerol 3-phosphate O-acyltransferase (n-C18:0), EC 2.3.1.51
   2 H+ + Octadecanoyl-ACP + 1-octadecanoyl-sn-glycerol 3-phosphate → ACP + 1,2-dioctadecanoyl-sn-glycerol 3-phosphate  (cytosol)
   Genes: NHAL_RS11260

96. CDP-diacylglycerol synthetase (n-C18:0), EC 2.7.7.41
   CTP + 1,2-dioctadecanoyl-sn-glycerol 3-phosphate ⇌ PPi + H+ + CDP-1,2-dioctadecanoylglycerol  (cytosol)
   Genes: NHAL_RS11980

97. Phosphatidylserine syntase (n-C18:0), EC 2.7.8.8
   L-Serine + CDP-1,2-dioctadecanoylglycerol → CMP + 2 H+ + phosphatidylserine dioctadecanoyl  (cytosol)
   Genes: NHAL_RS03225 and NHAL_RS05935

98. Phosphatidylserine decarboxylase (n-C18:0), EC 4.1.1.65
   2 H+ + phosphatidylserine dioctadecanoyl ⇌ CO2 + phosphatidylethanolamine dioctadecanoyl  (cytosol)
   Genes: NHAL_RS02140

99. diacylglycerol kinase (n-C18:0), EC 2.7.1.107
   ATP + 1,2-Diacyl-sn-glycerol dioctadecanoyl ⇌ ADP + 1,2-dioctadecanoyl-sn-glycerol 3-phosphate  (cytosol)
   Genes: NHAL_RS17855

100. sn-Glycero-3-phosphocholine glycerophosphohydrolase, EC 3.1.4.2, 3.1.4.46
   H2O + Glycerophosphocholine → H+ + Glycerol-3-phosphate + Choline  (cytosol)
   Genes: NHAL_RS07105 and NHAL_RS10270

101. Lysophospholipase L2 (2-acylglycerophosphoglycerol, n-C14:1), EC 3.1.1.5
   H2O + 2-Acyl-sn-glycero-3-phosphoglycerol tetradec-7-enoyl → H+ + Glycerophosphoglycerol + tetradecenoate  (cytosol)
   Genes: NHAL_RS09885

102. Lysophospholipase L2 (2-acylglycerophosphoethanolamine, n-C14:1), EC 3.1.1.5
   H2O + 2-Acyl-sn-glycero-3-phosphoethanolamine tetradec-7-enoyl → H+ + Glycerophosphoethanolamine + tetradecenoate  (cytosol)
   Genes: NHAL_RS09885

103. Lysophospholipase L1 (2-acylglycerophosphoethanolamine, n-C18:0) (periplasm), EC 3.1.1.5
   H2O + H+ + L-2-Lysophosphatidylethanolamine → Glycerophosphoethanolamine + ocdca  (cytosol)
   Genes: NHAL_RS09885

104. Lysophospholipase L2 (2-acylglycerophosphotidate, n-C14:1), EC 3.1.1.5
   H2O + 2-tetradec-7-enoyl-sn-glycerol 3-phosphate → 2 H+ + Glycerol-3-phosphate + tetradecenoate  (cytosol)
   Genes: NHAL_RS09885